iso-bile acids biosynthesis I in an organism or community that the file does not name
Subsystem of filtered-Reactions.tbl (DriesClose/Validation-PaRMMoSaHN), a genome-scale metabolic model of an organism or community that the file does not name. It holds 8 reactions and 3 genes.

reaction | equation | compartment | EC | gene rule | PMID
rxn02890_c0: 3alpha-Hydroxy-5beta-cholanate:NAD+ oxidoreductase | NAD + Lithocholate <=> H+ + NADH + 3-Oxo-5beta-cholanate | cytosol | 1.1.1.52 | KDHFCO_01795 or KDHFCO_08510 | -
rxn41954_c0: 3beta-hydroxycholanate 3-dehydrogenase (NAD+) forming isoLCA | NAD + Isolithocholate <=> H+ + NADH + 3-Oxo-5beta-cholanate | cytosol | 1.1.1.357 | KDHFCO_09150 | -
rxn21854_c0: 3,7,12-trioxo-5beta-cholanate dehydrogenase | NAD + Cholate <=> H+ + NADH + (5beta,7alpha,12alpha)-7,12-dihydroxy-3-oxocholan-24-oate | cytosol | 1.1.1.52 | KDHFCO_01795 or KDHFCO_08510 | -
rxn21855_c0: 3beta-hydroxysteroid dehydrogenase | H+ + NADH + (5beta,7alpha,12alpha)-7,12-dihydroxy-3-oxocholan-24-oate <=> NAD + (3beta,5beta,7alpha,12alpha)-3,7,12-trihydroxycholan-24-oate | cytosol | 1.1.1.391 | KDHFCO_09150 | -
rxn42927_c0: 3beta-hydroxycholanate 3-dehydrogenase (NAD+) forming isoDCA | NAD + 3beta,12alpha-dihydroxy-5beta-cholan-24-oate <=> H+ + NADH + (5beta,12alpha)-12-hydroxy-3-oxocholan-24-oate | cytosol | 1.1.1.357 | KDHFCO_09150 | -
rxn45097_c0: 3alpha-hydroxycholanate dehydrogenase (NAD+) utilizing DCA | NAD + Deoxycholate <=> H+ + NADH + (5beta,12alpha)-12-hydroxy-3-oxocholan-24-oate | cytosol | - | KDHFCO_01795 or KDHFCO_08510 | -
rxn90075_c0: 3-alpha hydroxysteroid dehydrogenase, NAD+ dependent | NAD [cytosol] + Cholate [extracellular space] <=> H+ [cytosol] + NADH [cytosol] + (5beta,7alpha,12alpha)-7,12-dihydroxy-3-oxocholan-24-oate [extracellular space] | several | 1.1.1.52 | KDHFCO_01795 or KDHFCO_08510 | -
rxn90076_c0: 3-beta hydroxysteroid dehydrogenase, NAD+ dependent | H+ [cytosol] + NADH [cytosol] + (5beta,7alpha,12alpha)-7,12-dihydroxy-3-oxocholan-24-oate [extracellular space] <=> NAD [cytosol] + (3beta,5beta,7alpha,12alpha)-3,7,12-trihydroxycholan-24-oate [extracellular space] | several | 1.1.1.391 | KDHFCO_09150 | -

Genes: KDHFCO_01795, KDHFCO_08510, KDHFCO_09150